Pathway: Sulfur cycle - Botrimarina mediterranea
KEGG pathway bmei01320
Organism: Botrimarina mediterranea (Prokaryotes > Bacteria > Planctomycetota > Botrimarina)
Projected from a reference pathway through KEGG orthologs, so not all of it need apply to this organism.
Class: Pathway map

## Assimilatory sulfate reduction, sulfate => H2S (module M00176, complete in this genome)
1) Sulfate => Adenylyl sulfate. ATP + Sulfate <=> Diphosphate + Adenylyl sulfate (R00529, EC 2.7.7.4). Catalysed by bifunctional enzyme CysN/CysC: cysNC_1 (Spa11_37910), cysNC_2 (Spa11_45540); sulfate adenylyltransferase subunit 2: cysD_1 (Spa11_37900), cysD_2 (Spa11_45520).
2) Adenylyl sulfate => 3'-Phosphoadenylyl sulfate. ATP + Adenylyl sulfate <=> ADP + 3'-Phosphoadenylyl sulfate (R00509, EC 2.7.1.25). Catalysed by adenylylsulfate kinase: cysC (Spa11_37670); bifunctional enzyme CysN/CysC: cysNC_1, cysNC_2.
3) 3'-Phosphoadenylyl sulfate => Sulfite. Thioredoxin + 3'-Phosphoadenylyl sulfate <=> Thioredoxin disulfide + Sulfite + Adenosine 3',5'-bisphosphate (R02021, EC 1.8.4.8). Catalysed by phosphoadenosine phosphosulfate reductase: cysH (Spa11_05400).
4) Sulfite => Hydrogen sulfide. Hydrogen sulfide + 3 NADP+ + 3 H2O <=> Sulfite + 3 NADPH + 3 H+ (R00858, EC 1.8.1.2). Catalysed by sulfite reductase (NADPH) flavoprotein alpha-component: cysJ (Spa11_21250). Alternatively: Hydrogen sulfide + 6 Oxidized ferredoxin + 3 H2O <=> Sulfite + 6 Reduced ferredoxin + 6 H+ (R00859, EC 1.8.7.1). Catalysed by sulfite reductase (ferredoxin): sir_1 (Spa11_10700).

## Further reactions
- Thiosulfate => Tetrathionate. 2 Thiosulfate + 2 Ferricytochrome c <=> Tetrathionate + 2 Ferrocytochrome c (R00029, EC 1.8.2.2). Catalysed by thiosulfate dehydrogenase: Spa11_03620.
- Hydrogen sulfide => L-Cysteine. O-Acetyl-L-serine + Hydrogen sulfide <=> L-Cysteine + Acetate (R00897, EC 2.5.1.47). Catalysed by cysteine synthase: cysK (Spa11_05140).

## Modules complete in this genome
- Cysteine biosynthesis, serine => cysteine (M00021)
- Assimilatory sulfate reduction, sulfate => H2S (M00176)
